AGORA2 Staphylococcus aureus M1: Transport, extracellular (part 2 of 2)
Organism: Staphylococcus aureus M1
191 reactions and 151 genes.

- ATP [cytosol] + Glycylproline [extracellular space] + H2O [cytosol] => ADP [cytosol] + Glycylproline [cytosol] + H+ [cytosol] + phosphate [cytosol]. Glycyl-L-proline transport via ABC system, encoded by (BN843_RS04705 or BN843_RS04725) or (BN843_RS04735 or BN843_RS04695) or (BN843_RS04700 or BN843_RS04720) or BN843_RS13335 or (BN843_RS04715 or BN843_RS04710 or BN843_RS01225).
- ATP [cytosol] + Glycyl-L-tyrosine [extracellular space] + H2O [cytosol] => ADP [cytosol] + Glycyl-L-tyrosine [cytosol] + H+ [cytosol] + phosphate [cytosol]. Glycyl-L-tyrosine transport via ABC system, encoded by (BN843_RS04705 or BN843_RS04725) or (BN843_RS04735 or BN843_RS04695) or (BN843_RS04700 or BN843_RS04720) or BN843_RS13335 or (BN843_RS04715 or BN843_RS04710 or BN843_RS01225).
- Glycine [extracellular space] + H+ [extracellular space] <=> Glycine [cytosol] + H+ [cytosol]. Glycine Reversible Transport via Proton Symport, encoded by 1305598.3.1679_7.peg or 1305598.3.2418_7.peg.
- H2O [extracellular space] <=> H2O [cytosol]. H2O Transport via Diffusion, no gene assigned.
- Hydrogen sulfide [extracellular space] <=> Hydrogen sulfide [cytosol]. h2s transport (diffusion), no gene assigned.
- ATP [cytosol] + H2O [cytosol] + Protoheme [extracellular space] => ADP [cytosol] + H+ [cytosol] + Protoheme [cytosol] + phosphate [cytosol]. Heme transport via ABC system (EC 3.6.3.41), encoded by (BN843_RS00605 or BN843_RS04960 or BN843_RS11755) and BN843_RS11745 and BN843_RS11750.
- ATP [cytosol] + H2O [cytosol] + Hg2+ [cytosol] => ADP [cytosol] + H+ [cytosol] + Hg2+ [extracellular space] + phosphate [cytosol]. Mercury (Hg+2) ABC transporter, encoded by BN843_RS00200 or BN843_RS13830.
- L-histidine [cytosol] <=> L-histidine [extracellular space]. Transport of L-Histidine by Y+ Transporter, encoded by 1305598.3.2293_16.peg.
- 4-Amino-5-hydroxymethyl-2-methylpyrimidine [extracellular space] + ATP [cytosol] + H2O [cytosol] => 4-Amino-5-hydroxymethyl-2-methylpyrimidine [cytosol] + ADP [cytosol] + H+ [cytosol] + phosphate [cytosol]. Hydroxymethylpyrimidine transport via ABC, encoded by 1305598.3.967_29.peg.
- H+ [extracellular space] + L-isoleucine [extracellular space] <=> H+ [cytosol] + L-isoleucine [cytosol]. L-isoleucine reversible transport via proton symport, encoded by BN843_RS01625 or BN843_RS06980 or BN843_RS00985.
- L-isoleucine [extracellular space] + Sodium [extracellular space] => L-isoleucine [cytosol] + Sodium [cytosol]. Transport of L-Isoleucine  via Sodium Symport, encoded by 1305598.3.190_27.peg or 1305598.3.311_27.peg.
- H+ [extracellular space] + Inosine [extracellular space] <=> H+ [cytosol] + Inosine [cytosol]. Inosine Transport in via Proton Symport, Reversible, encoded by BN843_RS02700.
- Lactose [extracellular space] + Phosphoenolpyruvate [cytosol] => Lactose 6-phosphate [cytosol] + Pyruvate [cytosol]. Lactose transport via PEP:Pyr PTS (EC 2.8.3.1), encoded by BN843_RS11835 or BN843_RS11840 or BN843_RS11835.
- H+ [extracellular space] + L-leucine [extracellular space] <=> H+ [cytosol] + L-leucine [cytosol]. L-leucine reversible transport via proton symport, encoded by BN843_RS01625 or BN843_RS00985 or BN843_RS06980.
- L-leucine [extracellular space] + Sodium [extracellular space] => L-leucine [cytosol] + Sodium [cytosol]. Transport of L-Leucine via Sodium Symport, encoded by 1305598.3.190_27.peg or 1305598.3.311_27.peg.
- H+ [extracellular space] + L-lysine [cytosol] => H+ [cytosol] + L-lysine [extracellular space]. L-lysine transport out via proton antiport (cytoplasm to extracellular), encoded by BN843_RS04225.
- H+ [extracellular space] + L-lactate [extracellular space] <=> H+ [cytosol] + L-lactate [cytosol]. L-Lactate Reversible Transport via Proton Symport, encoded by BN843_RS12765 or BN843_RS00580.
- L-malate [extracellular space] + Sodium [extracellular space] <=> L-malate [cytosol] + Sodium [cytosol]. na1[c]/malate symporter, encoded by BN843_RS14585.
- H+ [extracellular space] + L-malate [extracellular space] <=> H+ [cytosol] + L-malate [cytosol]. L-malate reversible transport via proton symport, encoded by BN843_RS14585.
- ATP [cytosol] + H2O [cytosol] + Maltohexaose [extracellular space] => ADP [cytosol] + H+ [cytosol] + Maltohexaose [cytosol] + phosphate [cytosol]. maltohexaose transport via ABC system, encoded by BN843_RS01105 or BN843_RS01110 or BN843_RS01095 or BN843_RS01100.
- ATP [cytosol] + H2O [cytosol] + maltotriose [extracellular space] => ADP [cytosol] + H+ [cytosol] + maltotriose [cytosol] + phosphate [cytosol]. Maltotriose transport via ABC system (EC 3.6.3), encoded by BN843_RS01095 and BN843_RS01105 and BN843_RS01100 and BN843_RS01110.
- ATP [cytosol] + H2O [cytosol] + Maltose [extracellular space] => ADP [cytosol] + H+ [cytosol] + Maltose [cytosol] + phosphate [cytosol]. maltose transport via ABC system (EC 3.6.3.19), encoded by BN843_RS01095 or BN843_RS01095 or (BN843_RS01105 and BN843_RS01100 and BN843_RS01110).
- Maltose [extracellular space] + Phosphoenolpyruvate [cytosol] => Maltose 6-phosphate [cytosol] + Pyruvate [cytosol]. maltose transport via PEP:Pyr PTS, encoded by unknown gene and BN843_RS01260 and BN843_RS05200 and BN843_RS01260.
- D-Mannose 6-phosphate [extracellular space] + 2 phosphate [cytosol] => D-Mannose 6-phosphate [cytosol] + 2 phosphate [extracellular space]. Mannose-6-phosphate transport via phosphate antiport, encoded by BN843_RS01135.
- ATP [cytosol] + H2O [cytosol] + D-Mannose [extracellular space] => ADP [cytosol] + H+ [cytosol] + D-Mannose [cytosol] + phosphate [cytosol]. mannose transport via ABC transporter, no gene assigned.
- D-Mannose [extracellular space] + Phosphoenolpyruvate [cytosol] => D-Mannose 6-phosphate [cytosol] + Pyruvate [cytosol]. D-mannose transport via PEP:Pyr PTS, encoded by unknown gene and BN843_RS14310 and BN843_RS05200 and BN843_RS14310 and BN843_RS14310.
- ATP [cytosol] + H2O [cytosol] + L-methionyl-L-alanine [extracellular space] => ADP [cytosol] + H+ [cytosol] + L-methionyl-L-alanine [cytosol] + phosphate [cytosol]. L-methionyl-L-alanine transport via ABC system, encoded by (BN843_RS04725 or BN843_RS04705) or (BN843_RS04735 or BN843_RS04695) or (BN843_RS04720 or BN843_RS04700) or BN843_RS13335 or (BN843_RS04715 or BN843_RS01225 or BN843_RS04710).
- ATP [cytosol] + H2O [cytosol] + D-Methionine [extracellular space] => ADP [cytosol] + H+ [cytosol] + D-Methionine [cytosol] + phosphate [cytosol]. D-methionine transport via ABC system, encoded by unknown gene and (BN843_RS04300 or BN843_RS02330) and (BN843_RS04295 or BN843_RS02325).
- ATP [cytosol] + H2O [cytosol] + L-Methionine Sulfoxide [extracellular space] => ADP [cytosol] + H+ [cytosol] + L-Methionine Sulfoxide [cytosol] + phosphate [cytosol]. L-methionine S-oxide transport via ABC system, encoded by (BN843_RS02325 or BN843_RS04295) and unknown gene and (BN843_RS02330 or BN843_RS04300).
- ATP [cytosol] + H2O [cytosol] + L-methionine-R-sulfoxide [extracellular space] => ADP [cytosol] + H+ [cytosol] + L-methionine-R-sulfoxide [cytosol] + phosphate [cytosol]. L-methionine R-oxide transport via ABC system, encoded by (BN843_RS04295 or BN843_RS02325) and (BN843_RS04300 or BN843_RS02330) and unknown gene.
- ATP [cytosol] + H2O [cytosol] + L-methionine [extracellular space] => ADP [cytosol] + H+ [cytosol] + L-methionine [cytosol] + phosphate [cytosol]. L-methionine transport via ABC system, encoded by 1305598.3.2660_28.peg or 1305598.3.2661_27.peg or 1305598.3.2662_26.peg or 1305598.3.443_23.peg or 1305598.3.444_24.peg or 1305598.3.445_25.peg or 1305598.3.800_23.peg or 1305598.3.802_25.peg.
- H+ [extracellular space] + L-methionine [extracellular space] <=> H+ [cytosol] + L-methionine [cytosol]. L-methionine reversible transport via proton symport, encoded by 1305598.3.2303.peg.
- Menaquinone 8 [cytosol] <=> Menaquinone 8 [extracellular space]. Menaquinone Secretion/ Uptake (Menaquinone 8), no gene assigned.
- D-Mannitol [extracellular space] + Phosphoenolpyruvate [cytosol] => D-Mannitol 1-phosphate [cytosol] + Pyruvate [cytosol]. mannitol transport via PEP:Pyr PTS, encoded by unknown gene and BN843_RS11615 and BN843_RS11615 and BN843_RS05200 and BN843_RS11625.
- ATP [cytosol] + H2O [cytosol] + Mn2+ [extracellular space] => ADP [cytosol] + H+ [cytosol] + Mn2+ [cytosol] + phosphate [cytosol]. manganese transport via ABC system (EC 3.6.3.35), encoded by BN843_RS03300 and unknown gene and BN843_RS03305 and BN843_RS03310.
- H+ [extracellular space] + Mn2+ [extracellular space] => H+ [cytosol] + Mn2+ [cytosol]. manganese transport in via proton symport, encoded by BN843_RS05315.
- Menaquinone 7 [cytosol] => Menaquinone 7 [extracellular space]. Menaquinone 7 secretion, no gene assigned.
- H+ [cytosol] + Nicotinate [cytosol] <=> H+ [extracellular space] + Nicotinate [extracellular space]. Nicotinic acid transport by proton symport reversible, no gene assigned.
- H+ [extracellular space] + Sodium [cytosol] => H+ [cytosol] + Sodium [extracellular space]. sodium transport out via proton antiport, encoded by (BN843_RS03295 or BN843_RS04805 or BN843_RS13170) or ((BN843_RS04805 or BN843_RS03295 or BN843_RS13170) and BN843_RS12410).
- H+ [cytosol] + Nicotinamide [cytosol] <=> H+ [extracellular space] + Nicotinamide [extracellular space]. Nicotinamide transport by proton symport reversible, no gene assigned.
- Ammonium [extracellular space] <=> Ammonium [cytosol]. Transport of Ammonium ion (EC 3.2.1.18), no gene assigned.
- ATP [cytosol] + H2O [cytosol] + nickel [extracellular space] => ADP [cytosol] + H+ [cytosol] + nickel [cytosol] + phosphate [cytosol]. nickel transport via ABC system (EC 3.6.3.24), encoded by BN843_RS14600.
- H+ [extracellular space] + Nitrate [extracellular space] => H+ [cytosol] + Nitrate [cytosol]. nitrate transport in via proton symport, encoded by BN843_RS12875.
- Nitrite [cytosol] + Nitrate [extracellular space] => Nitrite [extracellular space] + Nitrate [cytosol]. nitrate transport in via nitrite antiport, encoded by 1305598.3.2367_9.peg.
- O2 [extracellular space] => O2 [cytosol]. O2 transport in via diffusion, no gene assigned.
- ATP [cytosol] + H2O [cytosol] + Lead [cytosol] => ADP [cytosol] + H+ [cytosol] + Lead [extracellular space] + phosphate [cytosol]. Lead (Pb+2) ABC transporter, encoded by BN843_RS00200 or BN843_RS13830.
- Pimelate [extracellular space] <=> Pimelate [cytosol]. pimelate transport via diffusion, reversible, no gene assigned.
- ATP [cytosol] + H2O [cytosol] + phosphate [extracellular space] => ADP [cytosol] + H+ [cytosol] + 2 phosphate [cytosol]. phosphate transport via ABC system (EC 3.6.3.27), encoded by BN843_RS06855 and BN843_RS06860 and BN843_RS06865 and BN843_RS06870.
- H+ [extracellular space] + phosphate [extracellular space] => H+ [cytosol] + phosphate [cytosol]. PIt6b irreversible, encoded by BN843_RS03470.
- 3 Sodium [extracellular space] + phosphate [extracellular space] => 3 Sodium [cytosol] + phosphate [cytosol]. PIt7ir, encoded by BN843_RS00555.
- Sodium [extracellular space] + (R)-Pantothenate [extracellular space] => Sodium [cytosol] + (R)-Pantothenate [cytosol]. Pantothenate sodium symporter, encoded by 1305598.3.1889_1.peg.
- H+ [cytosol] + Diphosphate [cytosol] => H+ [extracellular space] + Diphosphate [extracellular space]. Diphosphate export via proton symport, encoded by BN843_RS03470.
- L-proline [extracellular space] <=> L-proline [cytosol]. Transport of Proline via Pat4, encoded by BN843_RS02965.
- H+ [extracellular space] + L-proline [extracellular space] => H+ [cytosol] + L-proline [cytosol]. L proline transport in via proton symport, encoded by BN843_RS02965.
- Sodium [extracellular space] + L-proline [extracellular space] => Sodium [cytosol] + L-proline [cytosol]. Na+/Proline-L Symporter, encoded by BN843_RS10265.
- ATP [cytosol] + H2O [cytosol] + Putrescine [extracellular space] => ADP [cytosol] + H+ [cytosol] + phosphate [cytosol] + Putrescine [cytosol]. Putrescine-ABC transport (EC 3.6.3.31), encoded by BN843_RS05290 and BN843_RS05285 and unknown gene and BN843_RS05295 and BN843_RS05300 and unknown genes.
- H+ [extracellular space] + Riboflavin [extracellular space] <=> H+ [cytosol] + Riboflavin [cytosol]. riboflavin transport in via proton symport reversible, encoded by BN843_RS07495.
- Phosphoenolpyruvate [cytosol] + Salicin [extracellular space] => Pyruvate [cytosol] + Salicin 6-phosphate [cytosol]. salicin transport via PEP:Pyr PTS, encoded by BN843_RS05200 and unknown genes.
- Phosphoenolpyruvate [cytosol] + D-glucitol [extracellular space] => Pyruvate [cytosol] + D-Sorbitol 6-phosphate [cytosol]. D sorbitol transport via PEPPyr PTS, encoded by unknown genes and BN843_RS05200.
- H+ [extracellular space] + L-serine [extracellular space] <=> H+ [cytosol] + L-serine [cytosol]. L-serine reversible transport via proton symport, encoded by BN843_RS08940 or BN843_RS13165.
- ATP [cytosol] + H2O [cytosol] + Siroheme [extracellular space] => ADP [cytosol] + H+ [cytosol] + phosphate [cytosol] + Siroheme [cytosol]. Siroheme transport via ABC system, no gene assigned.
- H+ [extracellular space] + sulfate [extracellular space] <=> H+ [cytosol] + sulfate [cytosol]. sulfate transport in via proton symport, no gene assigned.
- ATP [cytosol] + H2O [cytosol] + Spermidine [extracellular space] => ADP [cytosol] + H+ [cytosol] + phosphate [cytosol] + Spermidine [cytosol]. spermidine transport via ABC system (EC 3.6.3.31), encoded by BN843_RS05295 and unknown gene and BN843_RS05290 and BN843_RS05285 and unknown genes and BN843_RS05300.
- H+ [extracellular space] + Succinate [extracellular space] <=> H+ [cytosol] + Succinate [cytosol]. succinate transport via proton symport, no gene assigned.
- Phosphoenolpyruvate [cytosol] + Sucrose [extracellular space] => Pyruvate [cytosol] + Sucrose 6-phosphate [cytosol]. sucrose transport via PEP:Pyr PTS (EC 2.7.1.69), encoded by BN843_RS05200 and BN843_RS12830 and unknown gene and BN843_RS12830.
- H+ [extracellular space] + Thymidine [extracellular space] <=> H+ [cytosol] + Thymidine [cytosol]. Thymidine Transport in via Proton Symport Reversible, encoded by BN843_RS02700.
- Sodium [extracellular space] + Thymidine [extracellular space] => Sodium [cytosol] + Thymidine [cytosol]. Thymidine Transport in via Sodium Symport, encoded by BN843_RS01665.
- ATP [cytosol] + H2O [cytosol] + Thiamin [extracellular space] => ADP [cytosol] + H+ [cytosol] + phosphate [cytosol] + Thiamin [cytosol]. thiamine transport via ABC system, no gene assigned.
- Thiamin [extracellular space] <=> Thiamin [cytosol]. Thiamine Transprot (Passive - Red Blood Cell), no gene assigned.
- H+ [extracellular space] + Trimethylamine N-oxide [extracellular space] <=> H+ [cytosol] + Trimethylamine N-oxide [cytosol]. Trimethylamine N-oxide transport via proton symport, reversible, no gene assigned.
- H+ [extracellular space] + trimethylamine [extracellular space] <=> H+ [cytosol] + trimethylamine [cytosol]. Trimethylamine transport via proton symport, reversible, no gene assigned.
- Phosphoenolpyruvate [cytosol] + Trehalose [extracellular space] => Pyruvate [cytosol] + alpha,alpha-Trehalose 6-phosphate [cytosol]. trehalose transport via PEP:Pyr PTS (EC 2.7.1.69), encoded by BN843_RS02385 and unknown gene and BN843_RS02385 and BN843_RS05200.
- H+ [extracellular space] + uracil [extracellular space] => H+ [cytosol] + uracil [cytosol]. uracil transport in via proton symport, encoded by BN843_RS05825.
- Urea [extracellular space] <=> Urea [cytosol]. Urea Transport via Facilitate Diffusion, encoded by BN843_RS12335.
- H+ [extracellular space] + Uridine [extracellular space] <=> H+ [cytosol] + Uridine [cytosol]. Uridine Transport in via Proton Symport Reversible, encoded by BN843_RS02700.
- Sodium [extracellular space] + Uridine [extracellular space] => Sodium [cytosol] + Uridine [cytosol]. Uridine Transport in via Sodium Symport, encoded by BN843_RS01665.
- H+ [extracellular space] + L-valine [extracellular space] <=> H+ [cytosol] + L-valine [cytosol]. L-valine reversible transport via proton symport, encoded by BN843_RS00985 or BN843_RS06980 or BN843_RS01625.
- Sodium [extracellular space] + L-valine [extracellular space] => Sodium [cytosol] + L-valine [cytosol]. L-Valine Transport in via Sodium Symport, encoded by 1305598.3.190_27.peg or 1305598.3.311_27.peg.
- H+ [extracellular space] + Xanthine [extracellular space] => H+ [cytosol] + Xanthine [cytosol]. xanthine transport in via proton symport, encoded by 1305598.3.393.peg.
- ATP [cytosol] + H2O [cytosol] + Zinc [extracellular space] => ADP [cytosol] + H+ [cytosol] + phosphate [cytosol] + Zinc [cytosol]. zinc transport via ABC system (EC 3.6.3.5), encoded by BN843_RS08225 and BN843_RS08220 and unknown gene.
- L-glutamate [extracellular space] + Sodium [extracellular space] => L-glutamate [cytosol] + Sodium [cytosol]. Major Facilitator (Mfs) Tcdb:2.A.18.6.3, encoded by BN843_RS12645.
- formaldehyde [extracellular space] <=> formaldehyde [cytosol]. Free Diffusion, no gene assigned.
- Chloride [extracellular space] <=> Chloride [cytosol]. Major Facilitator(MFS) TCDB:2.A.1.14.6, no gene assigned.
- 7-Aminoclonazepam [extracellular space] <=> 7-Aminoclonazepam [cytosol]. 7-Aminoclonazepam transport, reversible, hypothetical reaction, no gene assigned.
- 7-Amino Nitrozepam [extracellular space] <=> 7-Amino Nitrozepam [cytosol]. 7-Amino Nitrozepam transport, reversible, hypothetical reaction, no gene assigned.
- Chloramphenicol [extracellular space] <=> Chloramphenicol [cytosol]. Chloramphenicol transport, reversible, hypothetical reaction, no gene assigned.
- Clonazepam [extracellular space] <=> Clonazepam [cytosol]. Clonazepam transport, reversible, hypothetical reaction, no gene assigned.
- Nitrosochloramphenicol [extracellular space] <=> Nitrosochloramphenicol [cytosol]. Nitrosochloramphenicol transport, reversible, hypothetical reaction, no gene assigned.
- Nitrazepam, Benzalin, Neozepam [extracellular space] <=> Nitrazepam, Benzalin, Neozepam [cytosol]. Nitrazepam transport, reversible, hypothetical reaction, no gene assigned.
- Adenosylcobalamin [extracellular space] + ATP [cytosol] + H2O [cytosol] => Adenosylcobalamin [cytosol] + ADP [cytosol] + H+ [cytosol] + phosphate [cytosol]. Adenosylcobalamin transport via ABC system, encoded by 1305598.3.2156_55.peg or 1305598.3.601_55.peg.
- Adenosylcobalamin [cytosol] => Adenosylcobalamin [extracellular space]. Release of B12 by SIMPle Diffusion, no gene assigned.
- ATP [cytosol] + Cob(I)alamin [extracellular space] + H2O [cytosol] => ADP [cytosol] + Cob(I)alamin [cytosol] + H+ [cytosol] + phosphate [cytosol]. Cob(1)alamin transport via ABC system (EC 3.6.3.33), no gene assigned.
- Cob(I)alamin [cytosol] => Cob(I)alamin [extracellular space]. Cobalamin secretion, no gene assigned.
- ATP [cytosol] + Cu2+ [extracellular space] + H2O [cytosol] => ADP [cytosol] + Cu2+ [cytosol] + H+ [cytosol] + phosphate [cytosol]. Copper transport via ABC system (EC 3.6.3.4), encoded by BN843_RS00200 or BN843_RS13830.
- ATP [cytosol] + Cu2+ [cytosol] + H2O [cytosol] => ADP [cytosol] + Cu2+ [extracellular space] + H+ [cytosol] + phosphate [cytosol]. Copper export via ATPase (EC 3.6.3, 3.6.3.4), encoded by BN843_RS00200 or BN843_RS13830.
- ATP [cytosol] + H2O [cytosol] + potassium [extracellular space] => ADP [cytosol] + H+ [extracellular space] + potassium [cytosol] + phosphate [cytosol]. H+/K+ Gastric/Non-Gastric P-ATPase And ABC ATPase (EC 3.6.3.10, 3.6.3.12), encoded by BN843_RS11195 or BN843_RS11200 or BN843_RS11190.
- potassium [extracellular space] <=> potassium [cytosol]. potassium transport via uniport reversible (facilitated diffusion), no gene assigned.
- H+ [extracellular space] + potassium [cytosol] => H+ [cytosol] + potassium [extracellular space]. potassium proton antiporter irreversible, encoded by BN843_RS05220.
- potassium [cytosol] + Ammonium [extracellular space] => potassium [extracellular space] + Ammonium [cytosol]. ammonium transport out via K+ antiport, encoded by BN843_RS10985.
- ATP [cytosol] + H2O [cytosol] + magnesium [extracellular space] => ADP [cytosol] + H+ [cytosol] + magnesium [cytosol] + phosphate [cytosol]. magnesium transport via ABC system (EC 3.6.3.2), no gene assigned.
- magnesium [cytosol] <=> magnesium [extracellular space]. magnesium transport in/out via permease (no H+), encoded by BN843_RS12655 or BN843_RS12825.
- ATP [cytosol] + H2O [cytosol] + D-ribose [cytosol] => ADP [cytosol] + H+ [cytosol] + phosphate [cytosol] + D-ribose [extracellular space]. D-ribose transport out via ABC system, encoded by BN843_RS01410 and unknown genes.
- ATP [cytosol] + H2O [cytosol] + D-ribose [extracellular space] => ADP [cytosol] + H+ [cytosol] + phosphate [cytosol] + D-ribose [cytosol]. D-ribose transport via ABC system (EC 3.6.3.17), encoded by unknown genes and BN843_RS01410 and unknown gene) or BN843_RS01415.